Reactions with no subsystem in an organism or community that the file does not name (part 2 of 2)
Subsystem of bin32.mdl (vicru93/Community-scale-metabolic-modelling-in-AD), a genome-scale metabolic model of an organism or community that the file does not name. It holds 102 reactions and 227 genes.

- H2O + Ala-Leu => L-Alanine + L-Leucine in the cytosol. aminopeptidase (EC 3.4.13.18), encoded by bin32_IDBA_re-assembly_contigs.fa_assembly.RAST.CDS.246 and bin32_IDBA_re-assembly_contigs.fa_assembly.RAST.CDS.246_mRNA.
- 15-methyl-3-hydroxy-hexa-decanoyl-ACP <=> H2O + 15-methyl-trans-hexa-dec-2-enoyl-ACP in the cytosol. 15-methyl-3-hydroxy-hexa-decanoyl-ACP hydro-lyase (EC 4.2.1.0), encoded by bin32_IDBA_re-assembly_contigs.fa_assembly.RAST.CDS.1038.
- NADH + H+ + 15-methyl-trans-hexa-dec-2-enoyl-ACP => NAD + 15-methyl-hexa-decanoyl-ACP in the cytosol. 15-methyl-trans-hexa-dec-2-enoyl-ACP:NAD+ oxidoreductase (A-specific) (EC 1.3.1.0), encoded by bin32_IDBA_re-assembly_contigs.fa_assembly.RAST.CDS.1405 and bin32_IDBA_re-assembly_contigs.fa_assembly.RAST.CDS.1405_mRNA.
- ATP + CoA + fa12 => PPi + AMP + fa12coa in the cytosol. FACOAL170(anteiso) (EC 6.2.1.3), encoded by bin32_IDBA_re-assembly_contigs.fa_assembly.RAST.CDS.2021 and bin32_IDBA_re-assembly_contigs.fa_assembly.RAST.CDS.462_mRNA and bin32_IDBA_re-assembly_contigs.fa_assembly.RAST.CDS.1971_mRNA and bin32_IDBA_re-assembly_contigs.fa_assembly.RAST.CDS.838 and bin32_IDBA_re-assembly_contigs.fa_assembly.RAST.CDS.1816_mRNA and bin32_IDBA_re-assembly_contigs.fa_assembly.RAST.CDS.1971 and bin32_IDBA_re-assembly_contigs.fa_assembly.RAST.CDS.1816 and bin32_IDBA_re-assembly_contigs.fa_assembly.RAST.CDS.2021_mRNA and bin32_IDBA_re-assembly_contigs.fa_assembly.RAST.CDS.462 and bin32_IDBA_re-assembly_contigs.fa_assembly.RAST.CDS.838_mRNA.
- CTP + 1,2-dianteisopentadecanoyl-sn-glycerol 3-phosphate => PPi + H+ + CDP-1,2-dianteisopentadecanoylglycerol in the cytosol. anteisopentadecanoyl-phosphatidate cytidylyltransferase (EC 2.7.7.41), encoded by bin32_IDBA_re-assembly_contigs.fa_assembly.RAST.CDS.870_mRNA and bin32_IDBA_re-assembly_contigs.fa_assembly.RAST.CDS.870.
- L-Serine + CDP-1,2-dianteisopentadecanoylglycerol => CMP + 2 H+ + Dianteisopentadecanoylphosphatidylserine in the cytosol. anteisopentadecanoyl-CDPdiacylglycerol-serine O-phosphatidyltransferase (EC 2.7.8.8), encoded by bin32_IDBA_re-assembly_contigs.fa_assembly.RAST.CDS.442 and bin32_IDBA_re-assembly_contigs.fa_assembly.RAST.CDS.442_mRNA.
- 2 H+ + Dianteisopentadecanoylphosphatidylserine => CO2 + Dianteisopentadecanoylphosphatidylethanolamine in the cytosol. anteisopentadecanoyl-phosphatidylserine decarboxylase (EC 4.1.1.65), encoded by bin32_IDBA_re-assembly_contigs.fa_assembly.RAST.CDS.443 and bin32_IDBA_re-assembly_contigs.fa_assembly.RAST.CDS.443_mRNA.
- CTP + 1,2-dianteisoheptadecanoyl-sn-glycerol 3-phosphate => PPi + H+ + CDP-1,2-dianteisoheptadecanoylglycerol in the cytosol. anteisoheptadecanoyl-phosphatidate cytidylyltransferase (EC 2.7.7.41), encoded by bin32_IDBA_re-assembly_contigs.fa_assembly.RAST.CDS.870_mRNA and bin32_IDBA_re-assembly_contigs.fa_assembly.RAST.CDS.870.
- L-Serine + CDP-1,2-dianteisoheptadecanoylglycerol => CMP + 2 H+ + Dianteisoheptadecanoylphosphatidylserine in the cytosol. anteisoheptadecanoyl-CDPdiacylglycerol-serine O-phosphatidyltransferase (EC 2.7.8.8), encoded by bin32_IDBA_re-assembly_contigs.fa_assembly.RAST.CDS.442 and bin32_IDBA_re-assembly_contigs.fa_assembly.RAST.CDS.442_mRNA.
- 2 H+ + Dianteisoheptadecanoylphosphatidylserine => CO2 + Dianteisoheptadecanoylphosphatidylethanolamine in the cytosol. anteisoheptadecanoyl-phosphatidylserine decarboxylase (EC 4.1.1.65), encoded by bin32_IDBA_re-assembly_contigs.fa_assembly.RAST.CDS.443 and bin32_IDBA_re-assembly_contigs.fa_assembly.RAST.CDS.443_mRNA.
- 10-methyl-3-hydroxy-dodecanoyl-ACP <=> H2O + 10-methyl-trans-dodec-2-enoyl-ACP in the cytosol. 10-methyl-3-hydroxy-dodecanoyl-ACP hydro-lyase (EC 4.2.1.0), encoded by bin32_IDBA_re-assembly_contigs.fa_assembly.RAST.CDS.1038.
- NADH + H+ + 10-methyl-trans-dodec-2-enoyl-ACP => NAD + 10-methyl-dodecanoyl-ACP in the cytosol. 10-methyl-trans-dodec-2-enoyl-ACP:NAD+ oxidoreductase (A-specific) (EC 1.3.1.0), encoded by bin32_IDBA_re-assembly_contigs.fa_assembly.RAST.CDS.1405 and bin32_IDBA_re-assembly_contigs.fa_assembly.RAST.CDS.1405_mRNA.
- hexadecanoyl-acp + Malonyl-acyl-carrierprotein- => CO2 + ACP + 3-Oxooctodecanoyl-ACP in the cytosol. 3-Oxooctodecanoyl-ACP:malonyl-[acyl-carrier-protein] C-acyltransferase (decarboxylating) (EC 2.3.1.0), encoded by bin32_IDBA_re-assembly_contigs.fa_assembly.RAST.CDS.531 and bin32_IDBA_re-assembly_contigs.fa_assembly.RAST.CDS.531_mRNA.
- NADPH + H+ + 3-Oxooctodecanoyl-ACP <=> NADP + 3-Hydroxyoctodecanoyl-ACP in the cytosol. 3-Hydroxyoctodecanoyl-ACP:NADP+ oxidoreductase (EC 1.1.1.0), encoded by bin32_IDBA_re-assembly_contigs.fa_assembly.RAST.CDS.607.
- 3-Hydroxyoctodecanoyl-ACP <=> H2O + trans-Octodec-2-enoyl-ACP in the cytosol. trans-Octodec-2-enoyl-ACP hydro-lyase (EC 4.2.1.0), encoded by bin32_IDBA_re-assembly_contigs.fa_assembly.RAST.CDS.1038.
- NADH + H+ + trans-Octodec-2-enoyl-ACP => NAD + Octodecanoyl-ACP in the cytosol. trans-Octodec-2-enoyl-ACP:NAD+ oxidoreductase (A-specific) (EC 1.3.1.0), encoded by bin32_IDBA_re-assembly_contigs.fa_assembly.RAST.CDS.1405 and bin32_IDBA_re-assembly_contigs.fa_assembly.RAST.CDS.1405_mRNA.
- 0.516638 dATP + 0.516638 dGTP + 0.516638 dCTP + 0.516638 TTP => DNA + 2.06655 PPi in the cytosol. DNA synthesis, encoded by bin32_IDBA_re-assembly_contigs.fa_assembly.RAST.CDS.924 and bin32_IDBA_re-assembly_contigs.fa_assembly.RAST.CDS.809_mRNA and bin32_IDBA_re-assembly_contigs.fa_assembly.RAST.CDS.862_mRNA and bin32_IDBA_re-assembly_contigs.fa_assembly.RAST.CDS.967_mRNA and bin32_IDBA_re-assembly_contigs.fa_assembly.RAST.CDS.671_mRNA and bin32_IDBA_re-assembly_contigs.fa_assembly.RAST.CDS.1563_mRNA and bin32_IDBA_re-assembly_contigs.fa_assembly.RAST.CDS.723 and bin32_IDBA_re-assembly_contigs.fa_assembly.RAST.CDS.723_mRNA and bin32_IDBA_re-assembly_contigs.fa_assembly.RAST.CDS.1968 and bin32_IDBA_re-assembly_contigs.fa_assembly.RAST.CDS.1825_mRNA and bin32_IDBA_re-assembly_contigs.fa_assembly.RAST.CDS.894 and bin32_IDBA_re-assembly_contigs.fa_assembly.RAST.CDS.1322_mRNA and bin32_IDBA_re-assembly_contigs.fa_assembly.RAST.CDS.1563 and bin32_IDBA_re-assembly_contigs.fa_assembly.RAST.CDS.1094_mRNA and bin32_IDBA_re-assembly_contigs.fa_assembly.RAST.CDS.1957_mRNA and bin32_IDBA_re-assembly_contigs.fa_assembly.RAST.CDS.1968_mRNA and bin32_IDBA_re-assembly_contigs.fa_assembly.RAST.CDS.967 and bin32_IDBA_re-assembly_contigs.fa_assembly.RAST.CDS.1957 and bin32_IDBA_re-assembly_contigs.fa_assembly.RAST.CDS.1322 and bin32_IDBA_re-assembly_contigs.fa_assembly.RAST.CDS.1825 and bin32_IDBA_re-assembly_contigs.fa_assembly.RAST.CDS.924_mRNA and bin32_IDBA_re-assembly_contigs.fa_assembly.RAST.CDS.1287_mRNA and bin32_IDBA_re-assembly_contigs.fa_assembly.RAST.CDS.862 and bin32_IDBA_re-assembly_contigs.fa_assembly.RAST.CDS.1094 and bin32_IDBA_re-assembly_contigs.fa_assembly.RAST.CDS.809 and bin32_IDBA_re-assembly_contigs.fa_assembly.RAST.CDS.1287 and bin32_IDBA_re-assembly_contigs.fa_assembly.RAST.CDS.671.
- ATP + CoA + fa1 => PPi + AMP + fa1coa in the cytosol. FACOAL140(ISO) (EC 6.2.1.3), encoded by bin32_IDBA_re-assembly_contigs.fa_assembly.RAST.CDS.2021 and bin32_IDBA_re-assembly_contigs.fa_assembly.RAST.CDS.462_mRNA and bin32_IDBA_re-assembly_contigs.fa_assembly.RAST.CDS.1971_mRNA and bin32_IDBA_re-assembly_contigs.fa_assembly.RAST.CDS.838 and bin32_IDBA_re-assembly_contigs.fa_assembly.RAST.CDS.1816_mRNA and bin32_IDBA_re-assembly_contigs.fa_assembly.RAST.CDS.1971 and bin32_IDBA_re-assembly_contigs.fa_assembly.RAST.CDS.1816 and bin32_IDBA_re-assembly_contigs.fa_assembly.RAST.CDS.2021_mRNA and bin32_IDBA_re-assembly_contigs.fa_assembly.RAST.CDS.462 and bin32_IDBA_re-assembly_contigs.fa_assembly.RAST.CDS.838_mRNA.
- H2O + alpha-Methyl-D-glucoside <=> D-Glucose + Methanol in the cytosol. beta-glucosidase (methyl-alpha-D-glucoside) (EC 3.2.1.21), encoded by bin32_IDBA_re-assembly_contigs.fa_assembly.RAST.CDS.1416_mRNA and bin32_IDBA_re-assembly_contigs.fa_assembly.RAST.CDS.953_mRNA and bin32_IDBA_re-assembly_contigs.fa_assembly.RAST.CDS.1138_mRNA and bin32_IDBA_re-assembly_contigs.fa_assembly.RAST.CDS.956 and bin32_IDBA_re-assembly_contigs.fa_assembly.RAST.CDS.1642_mRNA and bin32_IDBA_re-assembly_contigs.fa_assembly.RAST.CDS.1694 and bin32_IDBA_re-assembly_contigs.fa_assembly.RAST.CDS.1694_mRNA and bin32_IDBA_re-assembly_contigs.fa_assembly.RAST.CDS.1138 and bin32_IDBA_re-assembly_contigs.fa_assembly.RAST.CDS.956_mRNA and bin32_IDBA_re-assembly_contigs.fa_assembly.RAST.CDS.953 and bin32_IDBA_re-assembly_contigs.fa_assembly.RAST.CDS.1416 and bin32_IDBA_re-assembly_contigs.fa_assembly.RAST.CDS.1642 and bin32_IDBA_re-assembly_contigs.fa_assembly.RAST.CDS.1291_mRNA and bin32_IDBA_re-assembly_contigs.fa_assembly.RAST.CDS.1291.
- H2O + beta-Methylglucoside <=> D-Glucose + Methanol in the cytosol. beta-glucosidase (EC 3.2.1.21), encoded by bin32_IDBA_re-assembly_contigs.fa_assembly.RAST.CDS.1416_mRNA and bin32_IDBA_re-assembly_contigs.fa_assembly.RAST.CDS.953_mRNA and bin32_IDBA_re-assembly_contigs.fa_assembly.RAST.CDS.1138_mRNA and bin32_IDBA_re-assembly_contigs.fa_assembly.RAST.CDS.956 and bin32_IDBA_re-assembly_contigs.fa_assembly.RAST.CDS.1642_mRNA and bin32_IDBA_re-assembly_contigs.fa_assembly.RAST.CDS.1694 and bin32_IDBA_re-assembly_contigs.fa_assembly.RAST.CDS.1694_mRNA and bin32_IDBA_re-assembly_contigs.fa_assembly.RAST.CDS.1138 and bin32_IDBA_re-assembly_contigs.fa_assembly.RAST.CDS.956_mRNA and bin32_IDBA_re-assembly_contigs.fa_assembly.RAST.CDS.953 and bin32_IDBA_re-assembly_contigs.fa_assembly.RAST.CDS.1416 and bin32_IDBA_re-assembly_contigs.fa_assembly.RAST.CDS.1642 and bin32_IDBA_re-assembly_contigs.fa_assembly.RAST.CDS.1291_mRNA and bin32_IDBA_re-assembly_contigs.fa_assembly.RAST.CDS.1291.
- NADH + H+ + 9-methyl-trans-dec-2-enoyl-ACP => NAD + 9-methyl-decanoyl-ACP in the cytosol. 9-methyl-trans-dec-2-enoyl-ACP:NAD+ oxidoreductase (A-specific) (EC 1.3.1.0), encoded by bin32_IDBA_re-assembly_contigs.fa_assembly.RAST.CDS.1405 and bin32_IDBA_re-assembly_contigs.fa_assembly.RAST.CDS.1405_mRNA.
- NADH + H+ + 4-methyl-trans-pent-2-enoyl-ACP => NAD + 4-methyl-pentanoyl-ACP in the cytosol. 4-methyl-trans-pent-2-enoyl-ACP:NAD+ oxidoreductase (A-specific) (EC 1.3.1.0), encoded by bin32_IDBA_re-assembly_contigs.fa_assembly.RAST.CDS.1405 and bin32_IDBA_re-assembly_contigs.fa_assembly.RAST.CDS.1405_mRNA.
- NADH + H+ + 12-methyl-trans-tridec-2-enoyl-ACP => NAD + 12-methyl-tridecanoyl-ACP in the cytosol. 12-methyl-trans-tridec-2-enoyl-ACP:NAD+ oxidoreductase (A-specific) (EC 1.3.1.0), encoded by bin32_IDBA_re-assembly_contigs.fa_assembly.RAST.CDS.1405 and bin32_IDBA_re-assembly_contigs.fa_assembly.RAST.CDS.1405_mRNA.
- ATP + CoA + fa11 => PPi + AMP + fa11coa in the cytosol. FACOAL170(ISO) (EC 6.2.1.3), encoded by bin32_IDBA_re-assembly_contigs.fa_assembly.RAST.CDS.2021 and bin32_IDBA_re-assembly_contigs.fa_assembly.RAST.CDS.462_mRNA and bin32_IDBA_re-assembly_contigs.fa_assembly.RAST.CDS.1971_mRNA and bin32_IDBA_re-assembly_contigs.fa_assembly.RAST.CDS.838 and bin32_IDBA_re-assembly_contigs.fa_assembly.RAST.CDS.1816_mRNA and bin32_IDBA_re-assembly_contigs.fa_assembly.RAST.CDS.1971 and bin32_IDBA_re-assembly_contigs.fa_assembly.RAST.CDS.1816 and bin32_IDBA_re-assembly_contigs.fa_assembly.RAST.CDS.2021_mRNA and bin32_IDBA_re-assembly_contigs.fa_assembly.RAST.CDS.462 and bin32_IDBA_re-assembly_contigs.fa_assembly.RAST.CDS.838_mRNA.
- 4-methyl-3-hydroxy-hexanoyl-ACP <=> H2O + 4-methyl-trans-hex-2-enoyl-ACP in the cytosol. 4-methyl-3-hydroxy-hexanoyl-ACP hydro-lyase (EC 4.2.1.0), encoded by bin32_IDBA_re-assembly_contigs.fa_assembly.RAST.CDS.1038.
- NADH + H+ + 4-methyl-trans-hex-2-enoyl-ACP => NAD + 4-methyl-hexanoyl-ACP in the cytosol. 4-methyl-trans-hex-2-enoyl-ACP:NAD+ oxidoreductase (A-specific) (EC 1.3.1.0), encoded by bin32_IDBA_re-assembly_contigs.fa_assembly.RAST.CDS.1405 and bin32_IDBA_re-assembly_contigs.fa_assembly.RAST.CDS.1405_mRNA.
- ATP + CoA + fa3 => PPi + AMP + fa3coa in the cytosol. FACOAL150(ISO) (EC 6.2.1.3), encoded by bin32_IDBA_re-assembly_contigs.fa_assembly.RAST.CDS.2021 and bin32_IDBA_re-assembly_contigs.fa_assembly.RAST.CDS.462_mRNA and bin32_IDBA_re-assembly_contigs.fa_assembly.RAST.CDS.1971_mRNA and bin32_IDBA_re-assembly_contigs.fa_assembly.RAST.CDS.838 and bin32_IDBA_re-assembly_contigs.fa_assembly.RAST.CDS.1816_mRNA and bin32_IDBA_re-assembly_contigs.fa_assembly.RAST.CDS.1971 and bin32_IDBA_re-assembly_contigs.fa_assembly.RAST.CDS.1816 and bin32_IDBA_re-assembly_contigs.fa_assembly.RAST.CDS.2021_mRNA and bin32_IDBA_re-assembly_contigs.fa_assembly.RAST.CDS.462 and bin32_IDBA_re-assembly_contigs.fa_assembly.RAST.CDS.838_mRNA.
- CTP + 1,2-diisopentadecanoyl-sn-glycerol 3-phosphate => PPi + H+ + CDP-1,2-diisopentadecanoylglycerol in the cytosol. isopentadecanoyl-phosphatidate cytidylyltransferase (EC 2.7.7.41), encoded by bin32_IDBA_re-assembly_contigs.fa_assembly.RAST.CDS.870_mRNA and bin32_IDBA_re-assembly_contigs.fa_assembly.RAST.CDS.870.
- L-Serine + CDP-1,2-diisopentadecanoylglycerol => CMP + 2 H+ + Diisopentadecanoylphosphatidylserine in the cytosol. isopentadecanoyl-CDPdiacylglycerol-serine O-phosphatidyltransferase (EC 2.7.8.8), encoded by bin32_IDBA_re-assembly_contigs.fa_assembly.RAST.CDS.442 and bin32_IDBA_re-assembly_contigs.fa_assembly.RAST.CDS.442_mRNA.
- 2 H+ + Diisopentadecanoylphosphatidylserine => CO2 + Diisopentadecanoylphosphatidylethanolamine in the cytosol. isopentadecanoyl-phosphatidylserine decarboxylase (EC 4.1.1.65), encoded by bin32_IDBA_re-assembly_contigs.fa_assembly.RAST.CDS.443 and bin32_IDBA_re-assembly_contigs.fa_assembly.RAST.CDS.443_mRNA.
- NADH + H+ + 8-methyl-trans-non-2-enoyl-ACP => NAD + 8-methyl-nonanoyl-ACP in the cytosol. 8-methyl-trans-non-2-enoyl-ACP:NAD+ oxidoreductase (A-specific) (EC 1.3.1.0), encoded by bin32_IDBA_re-assembly_contigs.fa_assembly.RAST.CDS.1405 and bin32_IDBA_re-assembly_contigs.fa_assembly.RAST.CDS.1405_mRNA.
- Phosphate + Glycogen <=> Glucose-1-phosphate + glycogen(n-1) in the cytosol. 1,4-alpha-glucan-branching enzyme, encoded by bin32_IDBA_re-assembly_contigs.fa_assembly.RAST.CDS.1557 and bin32_IDBA_re-assembly_contigs.fa_assembly.RAST.CDS.1558 and bin32_IDBA_re-assembly_contigs.fa_assembly.RAST.CDS.1558_mRNA and bin32_IDBA_re-assembly_contigs.fa_assembly.RAST.CDS.1557_mRNA.
- 0.524496 ATP + 0.644609 GTP + 0.400378 CTP + 0.432409 UTP => mRNA + 2.00189 PPi in the cytosol. mRNA synthesis, encoded by bin32_IDBA_re-assembly_contigs.fa_assembly.RAST.CDS.1919 and bin32_IDBA_re-assembly_contigs.fa_assembly.RAST.CDS.1945_mRNA and bin32_IDBA_re-assembly_contigs.fa_assembly.RAST.CDS.448 and bin32_IDBA_re-assembly_contigs.fa_assembly.RAST.CDS.448_mRNA and bin32_IDBA_re-assembly_contigs.fa_assembly.RAST.CDS.252 and bin32_IDBA_re-assembly_contigs.fa_assembly.RAST.CDS.1577_mRNA and bin32_IDBA_re-assembly_contigs.fa_assembly.RAST.CDS.1919_mRNA and bin32_IDBA_re-assembly_contigs.fa_assembly.RAST.CDS.957 and bin32_IDBA_re-assembly_contigs.fa_assembly.RAST.CDS.252_mRNA and bin32_IDBA_re-assembly_contigs.fa_assembly.RAST.CDS.957_mRNA and bin32_IDBA_re-assembly_contigs.fa_assembly.RAST.CDS.308 and bin32_IDBA_re-assembly_contigs.fa_assembly.RAST.CDS.532 and bin32_IDBA_re-assembly_contigs.fa_assembly.RAST.CDS.1577 and bin32_IDBA_re-assembly_contigs.fa_assembly.RAST.CDS.308_mRNA and bin32_IDBA_re-assembly_contigs.fa_assembly.RAST.CDS.532_mRNA and bin32_IDBA_re-assembly_contigs.fa_assembly.RAST.CDS.1578 and bin32_IDBA_re-assembly_contigs.fa_assembly.RAST.CDS.1830_mRNA and bin32_IDBA_re-assembly_contigs.fa_assembly.RAST.CDS.1578_mRNA and bin32_IDBA_re-assembly_contigs.fa_assembly.RAST.CDS.1830 and bin32_IDBA_re-assembly_contigs.fa_assembly.RAST.CDS.1945.
- NADP + Protein dithiol <=> NADPH + H+ + Protein disulfide in the cytosol. protein-dithiol:NADP+ oxidoreductase (EC 1.8.1.8), encoded by bin32_IDBA_re-assembly_contigs.fa_assembly.RAST.CDS.1090_mRNA and bin32_IDBA_re-assembly_contigs.fa_assembly.RAST.CDS.1090.
- H2O + Cystathionine => NH3 + Pyruvate + Homocysteine in the cytosol. Cystathionine L-homocysteine-lyase (deaminating) (EC 4.4.1.8), encoded by bin32_IDBA_re-assembly_contigs.fa_assembly.RAST.CDS.182 and bin32_IDBA_re-assembly_contigs.fa_assembly.RAST.CDS.182_mRNA.
- Pyruvate + UTP => UDP + Phosphoenolpyruvate + H+ in the cytosol. UTP:pyruvate 2-O-phosphotransferase (EC 2.7.1.40), encoded by bin32_IDBA_re-assembly_contigs.fa_assembly.RAST.CDS.231_mRNA and bin32_IDBA_re-assembly_contigs.fa_assembly.RAST.CDS.231.
- Pyruvate + CTP => Phosphoenolpyruvate + H+ + CDP in the cytosol. CTP:pyruvate 2-O-phosphotransferase (EC 2.7.1.40), encoded by bin32_IDBA_re-assembly_contigs.fa_assembly.RAST.CDS.231_mRNA and bin32_IDBA_re-assembly_contigs.fa_assembly.RAST.CDS.231.
- Pyruvate + 2-Hydroxyethyl-ThPP => TPP + ALCTT in the cytosol. 2-Acetolactate pyruvate-lyase (carboxylating) (EC 2.2.1.6), no gene assigned.
- CTP + 1,2-diisoheptadecanoyl-sn-glycerol 3-phosphate => PPi + H+ + CDP-1,2-diisoheptadecanoylglycerol in the cytosol. isoheptadecanoyl-phosphatidate cytidylyltransferase (EC 2.7.7.41), encoded by bin32_IDBA_re-assembly_contigs.fa_assembly.RAST.CDS.870_mRNA and bin32_IDBA_re-assembly_contigs.fa_assembly.RAST.CDS.870.
- L-Serine + CDP-1,2-diisoheptadecanoylglycerol => CMP + 2 H+ + Diisoheptadecanoylphosphatidylserine in the cytosol. isoheptadecanoyl-CDPdiacylglycerol-serine O-phosphatidyltransferase (EC 2.7.8.8), encoded by bin32_IDBA_re-assembly_contigs.fa_assembly.RAST.CDS.442 and bin32_IDBA_re-assembly_contigs.fa_assembly.RAST.CDS.442_mRNA.
- 2 H+ + Diisoheptadecanoylphosphatidylserine => CO2 + Diisoheptadecanoylphosphatidylethanolamine in the cytosol. isoheptadecanoyl-phosphatidylserine decarboxylase (EC 4.1.1.65), encoded by bin32_IDBA_re-assembly_contigs.fa_assembly.RAST.CDS.443 and bin32_IDBA_re-assembly_contigs.fa_assembly.RAST.CDS.443_mRNA.
- NAD + 4-(Phosphonooxy)-threonine => NADH + CO2 + 3-Amino-2-oxopropyl phosphate in the cytosol. 4-(phosphonooxy)threonine:NAD oxidoreductase (EC 1.1.1.262), encoded by bin32_IDBA_re-assembly_contigs.fa_assembly.RAST.CDS.1442 and bin32_IDBA_re-assembly_contigs.fa_assembly.RAST.CDS.1442_mRNA.
- 2 H+ + 2 Reducedferredoxin <=> 2 Oxidizedferredoxin + H2 in the cytosol. hydrogen:ferredoxin oxidoreductase (EC 1.12.7.2, 1.12.99.-), encoded by bin32_IDBA_re-assembly_contigs.fa_assembly.RAST.CDS.1241_mRNA and bin32_IDBA_re-assembly_contigs.fa_assembly.RAST.CDS.1241.
- Isopentenyldiphosphate + trans,trans,cis-Geranylgeranyl diphosphate => PPi + H+ + ditrans,dicis-Pentaprenyl diphosphate in the cytosol. trans,trans,cis-geranylgeranyl-diphosphate:isopentenyl-diphosphategeranylgeranylcistransferase (EC 2.5.1.-, 2.5.1.31), encoded by bin32_IDBA_re-assembly_contigs.fa_assembly.RAST.CDS.60_mRNA and bin32_IDBA_re-assembly_contigs.fa_assembly.RAST.CDS.60.
- Isopentenyldiphosphate + ditrans,dicis-Pentaprenyl diphosphate => PPi + H+ + ditrans,tricis-Hexaprenyl diphosphate in the cytosol. ditrans,dicis-pentaprenyl-diphosphate:isopentenyl-diphosphatepentaprenylcistransferase (EC 2.5.1.-, 2.5.1.31), encoded by bin32_IDBA_re-assembly_contigs.fa_assembly.RAST.CDS.60_mRNA and bin32_IDBA_re-assembly_contigs.fa_assembly.RAST.CDS.60.
- Isopentenyldiphosphate + ditrans,tricis-Hexaprenyl diphosphate => PPi + H+ + ditrans,tetracis-Heptaprenyl diphosphate in the cytosol. ditrans,tricis-hexaprenyl-diphosphate:isopentenyl-diphosphatehexaprenylcistransferase (EC 2.5.1.-, 2.5.1.31), encoded by bin32_IDBA_re-assembly_contigs.fa_assembly.RAST.CDS.60_mRNA and bin32_IDBA_re-assembly_contigs.fa_assembly.RAST.CDS.60.
- Isopentenyldiphosphate + ditrans,tetracis-Heptaprenyl diphosphate => PPi + H+ + ditrans,pentacis-Octaprenyl diphosphate in the cytosol. ditrans,tetracis-heptaprenyl-diphosphate:isopentenyl-diphosphateheptaprenylcistransferase (EC 2.5.1.-, 2.5.1.31), encoded by bin32_IDBA_re-assembly_contigs.fa_assembly.RAST.CDS.60_mRNA and bin32_IDBA_re-assembly_contigs.fa_assembly.RAST.CDS.60.
- Isopentenyldiphosphate + ditrans,pentacis-Octaprenyl diphosphate => PPi + H+ + ditrans,hexacis-Nonaprenyl diphosphate in the cytosol. ditrans,pentacis-octaprenyl-diphosphate:isopentenyl-diphosphateoctaprenylcistransferase (EC 2.5.1.-, 2.5.1.31), encoded by bin32_IDBA_re-assembly_contigs.fa_assembly.RAST.CDS.60_mRNA and bin32_IDBA_re-assembly_contigs.fa_assembly.RAST.CDS.60.
- Isopentenyldiphosphate + ditrans,hexacis-Nonaprenyl diphosphate => PPi + H+ + all trans Decaprenyl diphosphate in the cytosol. ditrans,hexacis-nonaprenyl-diphosphate:isopentenyl-diphosphatenonaprenylcistransferase (EC 2.5.1.-, 2.5.1.31), encoded by bin32_IDBA_re-assembly_contigs.fa_assembly.RAST.CDS.60_mRNA and bin32_IDBA_re-assembly_contigs.fa_assembly.RAST.CDS.60.
- Isopentenyldiphosphate + all trans Decaprenyl diphosphate => PPi + H+ + Bactoprenyl diphosphate in the cytosol. di-trans,poly-cis-decaprenyl-diphosphate:isopentenyl-diphosphate undecaprenylcistransferase (EC 2.5.1.-, 2.5.1.31), encoded by bin32_IDBA_re-assembly_contigs.fa_assembly.RAST.CDS.60_mRNA and bin32_IDBA_re-assembly_contigs.fa_assembly.RAST.CDS.60.
- H2O + 5-Hydroxyisourate => CO2 + H+ + (R)-Allantoin in the cytosol. rxn04132, no gene assigned.
- H2O + 5-Hydroxyisourate => CO2 + H+ + Allantoin in the cytosol. rxn04133, no gene assigned.
- NH3 + Glyoxalate => H2O + Iminoglycine in the cytosol. RXN-13329, no gene assigned.
- all-trans-Heptaprenyl diphosphate + Isopentenyldiphosphate => Farnesylfarnesylgeraniol + PPi + H+ in the cytosol. rxn12008 (EC 2.5.1.-), no gene assigned.
- 2 Phosphatidylglycerol dioctadecanoyl => Glycerol + Stearoylcardiolipin (B. subtilis) in the cytosol. stearoyl-cardiolipin synthase, no gene assigned.
- Phosphate + H+ + D-fructose-1,6-bisphosphate => PPi + D-fructose-6-phosphate in the cytosol. diphosphate:D-fructose-6-phosphate 1-phosphotransferase (EC 2.7.1.90), no gene assigned.